AGORA 1.03 Tannerella forsythia ATCC 43037: Purine synthesis
Organism: Tannerella forsythia ATCC 43037
11 reactions and 9 genes.

reaction | equation | compartment | EC | gene rule | PMID
adenylsuccinate lyase | N6-(1,2-Dicarboxyethyl)-AMP ⇌ AMP + Fumarate | cytosol | 4.3.2.2 | 203275.8.peg.104 | -
adenylosuccinate lyase | (S)-2-[5-Amino-1-(5-phospho-D-ribosyl)imidazole-4-carboxamido]succinate ⇌ 5-Amino-1-(5-Phospho-D-ribosyl)imidazole-4-carboxamide + Fumarate | cytosol | 4.3.2.2 | 203275.8.peg.104 | -
Phosphoribosylaminoimidazolecarboxamide Formyltransferase | 10-Formyltetrahydrofolate + 5-Amino-1-(5-Phospho-D-ribosyl)imidazole-4-carboxamide ⇌ 5-Formamido-1-(5-phospho-D-ribosyl)imidazole-4-carboxamide + 5,6,7,8-Tetrahydrofolate | cytosol | 2.1.2.3 | 203275.8.peg.2896 | -
IMP Cyclohydrolase | H2O + IMP ⇌ 5-Formamido-1-(5-phospho-D-ribosyl)imidazole-4-carboxamide | cytosol | 2.1.2.3, 3.5.4.10 | 203275.8.peg.2896 | -
Glutamine Phosphoribosyldiphosphate Amidotransferase | L-glutamine + H2O + 5-Phospho-alpha-D-ribose 1-diphosphate → L-glutamate(1-) + Diphosphate + 5-Phospho-beta-D-ribosylamine | cytosol | 2.4.2.14 | 203275.8.peg.2385 | -
phosphoribosylglycinamide synthetase | ATP + Glycine + 5-Phospho-beta-D-ribosylamine → ADP + N1-(5-Phospho-D-ribosyl)glycinamide + H+ + phosphate | cytosol | - | 203275.8.peg.1063 | -
phosphoribosylglycinamide formyltransferase, irreversible | 10-Formyltetrahydrofolate + N1-(5-Phospho-D-ribosyl)glycinamide → N2-Formyl-N1-(5-phospho-D-ribosyl)glycinamide + H+ + 5,6,7,8-Tetrahydrofolate | cytosol | - | 203275.8.peg.978 | -
Phosphoribosylformylglycinamidine Synthase | ATP + N2-Formyl-N1-(5-phospho-D-ribosyl)glycinamide + L-glutamine + H2O → ADP + 2-(Formamido)-N1-(5-phospho-D-ribosyl)acetamidine + L-glutamate(1-) + H+ + phosphate | cytosol | 6.3.5.3 | 203275.8.peg.1817 | -
phosphoribosylaminoimidazole synthase | ATP + 2-(Formamido)-N1-(5-phospho-D-ribosyl)acetamidine → ADP + 5-amino-1-(5-phospho-D-ribosyl)imidazole + 2 H+ + phosphate | cytosol | 6.3.3.1 | 203275.8.peg.1238 | -
Phosphoribosylaminoimidazole carboxylase | 5-amino-1-(5-phospho-D-ribosyl)imidazole + ATP + Bicarbonate → 5-amino-1-(5-phospho-D-ribosyl)imidazole-4-carboxylate + ADP + H+ + phosphate | cytosol | - | 203275.8.peg.1000 | -
phosphoribosylaminoimidazolesuccinocarboxamide synthase | 5-amino-1-(5-phospho-D-ribosyl)imidazole-4-carboxylate + L-aspartate(1-) + ATP → (S)-2-[5-Amino-1-(5-phospho-D-ribosyl)imidazole-4-carboxamido]succinate + ADP + H+ + phosphate | cytosol | 6.3.2.6 | 203275.8.peg.2537 | -

Genes: 203275.8.peg.104, 203275.8.peg.2896, 203275.8.peg.1000, 203275.8.peg.978, 203275.8.peg.2385, 203275.8.peg.1063, 203275.8.peg.1238, 203275.8.peg.2537, 203275.8.peg.1817